2104.464 (emmamglass/Bacterial_Pathogens_GENRE_Database): Cysteine and methionine metabolism
Organism: Mycoplasmoides pneumoniae
4 reactions and 3 genes.
The model file names no subsystems; reactions are grouped by the subsystem or pathway that their identifiers have in BiGG, VMH, KEGG or MetaCyc, so a group may be only a fragment of its pathway.
Identifiers like mdv:C5Q96_00430 are KEGG genes, often of other species, which seem to stand in for this genome's matching genes.

1. 2-keto-4-methylthiobutyrate transamination (rxn32249_c), EC 2.6.1.5, 2.6.1.57
   4-methylthio 2-oxobutyrate + L-Glutamate <-> 2-Oxoglutarate + L-Methionine  (cytosol)
   Genes: mdv:C5Q96_00430

2. Methionine Adenosyltransferase (rxn28979_c), EC 2.5.1.6
   L-Methionine + H2O + ATP -> Phosphate + PPi + S-Adenosyl-L-methionine + H+  (cytosol)
   Genes: mpn:MPN060

3. 3-Mercaptolactate:NAD+ oxidoreductase (rxn02228_c), EC 1.1.1.27
   3-Mercaptolactate + NAD <-> Mercaptopyruvate + NADH + H+  (cytosol)
   Genes: mpn:MPN674

4. Glutathione:L-Cystine Oxidoreductase (rxn00826_c), EC 1.8.4.4
   L-Cystine + 2 GSH <-> 2 L-Cysteine + Oxidized glutathione  (cytosol)

Genes: mpn:MPN060, mdv:C5Q96_00430, mpn:MPN674